Cardiolipin Biosynthesis CL(18:2(9Z,12Z)/18:2(9Z,12Z)/18:2(9Z,12Z)/18:2(9Z,12Z)) (SMP0669391)

Organism: Escherichia coli (strain ATCC 8739 / DSM 1576 / Crooks)
Category: Metabolite Pathway / Metabolic
Propagated by homology from SMP0641529

Summary
Phospholipids are membrane components in E. coli. The major phospholipids of E. coli are phosphatidylethanolamine, phosphatidylglycerol, and cardiolipin. All phospholipids contain sn-glycerol-3-phosphate esterified with fatty acids at the sn-1 and sn-2 positions. The reaction starts from a glycerone phosphate (dihydroxyacetone phosphate) produced in glycolysis. The glycerone phosphate is transformed into an sn-glycerol 3-phosphate (glycerol 3 phosphate) by NADPH-driven glycerol-3-phosphate dehydrogenase. sn-Glycerol 3-phosphate is transformed to a 1-acyl-sn-glycerol 3-phosphate (lysophosphatidic acid). This can be achieved by an sn-glycerol-3-phosphate acyltransferase that interacts either with a long-chain acyl-CoA or with an acyl-[acp]. The 1-acyl-sn-glycerol 3-phosphate is transformed into a 1,2-diacyl-sn-glycerol 3-phosphate (phosphatidic acid) through a 1-acylglycerol-3-phosphate O-acyltransferase. This compound is then converted into a CPD-diacylglycerol through a CTP phosphatidate cytididyltransferase. CPD-diacylglycerol can be transformed either into an L-1-phosphatidylserine or an L-1-phosphatidylglycerol-phosphate through a phosphatidylserine synthase or a phosphatidylglycerophosphate synthase, respectively. The L-1-phosphatidylserine transforms into L-1-phosphatidylethanolamine through a phosphatidylserine decarboxylase. On the other hand, L-1-phosphatidylglycerol-phosphate gets transformed into an L-1-phosphatidyl-glycerol through a phosphatidylglycerophosphatase. These 2 products combine to produce a cardiolipin and an ethanolamine. The L-1 phosphatidyl-glycerol can also interact with cardiolipin synthase resulting in a glycerol and a cardiolipin.

References
PMID 8041620, PMID 9278503, PMID 16738553, PMID 10074094, PMID 6251087, PMID 6997313, PMID 1557036, PMID 2995358, PMID 2002065, PMID 9205837, PMID 3042771, PMID 7610040